EMBL GEMs Meiothermus silvanus DSM 9946: Fatty Acid Degradation
Organism: Meiothermus silvanus DSM 9946
3 reactions and 4 genes.
The model file names no subsystems; reactions are grouped by the subsystem or pathway that their identifiers have in BiGG, VMH, KEGG or MetaCyc, so a group may be only a fragment of its pathway.

- Crotonoyl-CoA + H+ + NADH → Butanoyl-CoA + NAD+ in the cytosol. Acyl-CoA dehydrogenase (butanoyl-CoA) (EC 1.3.99.2), encoded by WP_013156622.1 or WP_013158241.1.
- H+ + Trans-Hex-2-enoyl-CoA + NADH → Hexanoyl-CoA (n-C6:0CoA) + NAD+ in the cytosol. Acyl-CoA dehydrogenase (hexanoyl-CoA) (EC 1.3.1.44), encoded by WP_013156622.1.
- ATP + CoA + Tetradecanoate (n-C14:0) → AMP + Diphosphate + Tetradecanoyl-CoA (n-C14:0CoA) in the cytosol. Fatty acid  CoA ligase  tetradecanoate, encoded by WP_013158044.1 or WP_013158730.1.